Pentose and glucuronate interconversions in Agathobaculum desmolans (metagenomic species pangenome msp_0952)
Subsystem of Gut microbiome atlas model msp_0952, a genome-scale metabolic model of Agathobaculum desmolans (metagenomic species pangenome msp_0952). It holds 4 reactions.
The model file names no subsystems; reactions are grouped by the subsystem or pathway that their identifiers have in BiGG, VMH, KEGG or MetaCyc, so a group may be only a fragment of its pathway.

1. D-xylose:NAD+ 1-oxidoreductase, EC 1.1.1.175, 1.1.1.121
   NAD + Xylose <=> NADH + H+ + D-Xylonolactone  (cytosol)

2. D-xylose:NADP+ 1-oxidoreductase, EC 1.1.1.179
   NADP + Xylose <=> NADPH + H+ + D-Xylonolactone  (cytosol)

3. Xylitol:NAD+ 2-oxidoreductase (D-xylulose-forming), EC 1.1.1.9
   NADH + H+ + D-Lyxulose => NAD + Xylitol  (cytosol)

4. D-Mannonate:NAD+ 5-oxidoreductase, EC 1.1.1.57
   NAD + D-Mannonate <=> NADH + H+ + D-Fructuronate  (cytosol)